Glycolysis / Gluconeogenesis in Lactiplantibacillus plantarum
Subsystem of Lactobacillus plantarum strain TIFN101 (Tjmoutinho/Lactobacillus), a genome-scale metabolic model of Lactiplantibacillus plantarum. It holds 22 reactions and 37 genes.
The model file names no subsystems; reactions are grouped by the subsystem or pathway that their identifiers have in BiGG, VMH, KEGG or MetaCyc, so a group may be only a fragment of its pathway.

reaction | equation | compartment | EC | gene rule | PMID
ATP:oxaloacetate carboxy-lyase (transphosphorylating;phosphoenolpyruvate-forming) | ATP + Oxaloacetate -> ADP + CO2 + Phosphoenolpyruvate | cytosol | 4.1.1.49 | 1590_._147_._peg_._2944 | -
ITP:oxaloacetate carboxy-lyase (adding ITP; phosphoenolpyruvate-forming) | Oxaloacetate + ITP <-> CO2 + Phosphoenolpyruvate + IDP | cytosol | 4.1.1.32 | 1590_._147_._peg_._872 | -
ATP:pyruvate 2-O-phosphotransferase | ATP + Pyruvate <-> ADP + Phosphoenolpyruvate + H+ | cytosol | 2.7.1.40 | 1590_._147_._peg_._1011 | -
2-phospho-D-glycerate hydro-lyase (phosphoenolpyruvate-forming) | 2-Phospho-D-glycerate <-> H2O + Phosphoenolpyruvate | cytosol | 4.2.1.11 | 1590_._147_._peg_._1403 or 1590_._147_._peg_._990 | -
Salicin 6-phosphate glucohydrolase | H2O + Salicin-6P -> beta-D-Glucose 6-phosphate + Saligenin | cytosol | 3.2.1.86 | (1590_._147_._peg_._1333 or 1590_._147_._peg_._1606 or 1590_._147_._peg_._1919 or 1590_._147_._peg_._1920) or (1590_._147_._peg_._1333 or 1590_._147_._peg_._1606 or 1590_._147_._peg_._1919 or 1590_._147_._peg_._1920) | -
beta-D-Glucose 6-phosphate ketol-isomerase | beta-D-Glucose 6-phosphate <-> D-fructose-6-phosphate | cytosol | 5.3.1.9 | 1590_._147_._peg_._2127 | -
ATP:beta-D-glucose 6-phosphotransferase | ATP + beta-D-Glucose <-> ADP + H+ + beta-D-Glucose 6-phosphate | cytosol | 2.7.1.1, 2.7.1.2 | 1590_._147_._peg_._102 | -
alpha-D-Glucose 6-phosphate ketol-isomerase | D-glucose-6-phosphate <-> beta-D-Glucose 6-phosphate | cytosol | 5.1.3.15, 5.3.1.9 | 1590_._147_._peg_._2127 | -
D-Glyceraldehyde-3-phosphate:NAD+ oxidoreductase(phosphorylating) | NAD + Phosphate + Glyceraldehyde3-phosphate <-> NADH + H+ + 1,3-Bisphospho-D-glycerate | cytosol | 1.2.1.12, 1.2.1.59 | 1590_._147_._peg_._1400 | -
ATP:3-phospho-D-glycerate 1-phosphotransferase | ATP + 3-Phosphoglycerate <-> ADP + 1,3-Bisphospho-D-glycerate | cytosol | 2.7.2.3 | 1590_._147_._peg_._1401 | -
GTP:oxaloacetate carboxy-lyase (adding GTP;phosphoenolpyruvate-forming) | Oxaloacetate + GTP -> CO2 + GDP + Phosphoenolpyruvate | cytosol | 4.1.1.32 | 1590_._147_._peg_._872 | -
(S)-Lactate:NAD+ oxidoreductase | NAD + L-Lactate <-> NADH + Pyruvate + H+ | cytosol | 1.1.1.27 | (1590_._147_._peg_._1201 or 1590_._147_._peg_._2034 or 1590_._147_._peg_._2610 or 1590_._147_._peg_._2650 or 1590_._147_._peg_._388) or (1590_._147_._peg_._1201 or 1590_._147_._peg_._2034 or 1590_._147_._peg_._2610 or 1590_._147_._peg_._2650 or 1590_._147_._peg_._388) | -
pyruvate:thiamin diphosphate acetaldehydetransferase (decarboxylating) | Pyruvate + TPP + H+ -> CO2 + 2-Hydroxyethyl-ThPP | cytosol | 1.2.4.1, 2.2.1.6, 4.1.1.1 | 1590_._147_._peg_._188 or (1590_._147_._peg_._576 and 1590_._147_._peg_._577) | -
2-(alpha-Hydroxyethyl)thiamine diphosphate:lipoamide | Lipoamide + 2-Hydroxyethyl-ThPP <-> TPP + S-Acetyldihydrolipoamide | cytosol | 1.2.4.1 | 1590_._147_._peg_._576 and 1590_._147_._peg_._577 | -
acetyl-CoA:enzyme N6-(dihydrolipoyl)lysine S-acetyltransferase | Acetyl-CoA + Dihydrolipoamide <-> CoA + S-Acetyldihydrolipoamide | cytosol | 2.3.1.12 | 1590_._147_._peg_._575 | -
D-glyceraldehyde-3-phosphate aldose-ketose-isomerase | Glyceraldehyde3-phosphate <-> Glycerone-phosphate | cytosol | 5.3.1.1 | 1590_._147_._peg_._1402 | -
Arbutin 6-phosphate glucohydrolase | H2O + Arbutin-6P -> Quinol + beta-D-Glucose 6-phosphate | cytosol | 3.2.1.86 | (1590_._147_._peg_._1333 or 1590_._147_._peg_._1606 or 1590_._147_._peg_._1919 or 1590_._147_._peg_._1920) or (1590_._147_._peg_._1333 or 1590_._147_._peg_._1606 or 1590_._147_._peg_._1919 or 1590_._147_._peg_._1920) | -
2-Phospho-D-glycerate 2,3-phosphomutase | 2-Phospho-D-glycerate <-> 3-Phosphoglycerate | cytosol | 5.4.2.1, 5.4.2.11, 5.4.2.12 | 1590_._147_._peg_._2715 or 1590_._147_._peg_._2993 | -
Ethanol:NAD+ oxidoreductase | NAD + Ethanol <-> NADH + H+ + Acetaldehyde | cytosol | 1.1.1.1, 1.1.1.71 | (1590_._147_._peg_._2014 or 1590_._147_._peg_._2706 or 1590_._147_._peg_._2780 or 1590_._147_._peg_._846 or 1590_._147_._peg_._917) or (1590_._147_._peg_._2014 or 1590_._147_._peg_._2706 or 1590_._147_._peg_._2780 or 1590_._147_._peg_._846 or 1590_._147_._peg_._917) | -
Acetaldehyde:NAD+ oxidoreductase | H2O + NAD + Acetaldehyde -> NADH + Acetate + 2 H+ | cytosol | 1.2.1.3, 1.2.1.5 | 1590_._147_._peg_._2241 | -
alpha-D-Glucose 1-phosphate 1,6-phosphomutase | Glucose-1-phosphate <-> D-glucose-6-phosphate | cytosol | 5.4.2.2, 5.4.2.5 | 1590_._147_._peg_._1380 or (1590_._147_._peg_._2225 or 1590_._147_._peg_._2255 or 1590_._147_._peg_._3105) | -
D-glucose 1-epimerase | D-Glucose <-> beta-D-Glucose | cytosol | 5.1.3.3 | 1590_._147_._peg_._1435 or 1590_._147_._peg_._2808 | -